One subsystem of GCA_006742065.1 (dienerlab/2026_strain_course), a genome-scale metabolic model of an organism or community that the file does not name: 6 reactions and 4 genes.

1. ATP:4-amino-5-hydroxymethyl-2-methylpyrimidine 5-phosphotransferase, EC 2.7.1.49
   ATP + Toxopyrimidine => H+ + ADP + 4-Amino-5-phosphomethyl-2-methylpyrimidine  (cytosol)
   Genes: AP019716_1_2918

2. ATP:4-amino-2-methyl-5-phosphomethylpyrimidine phosphotransferase, EC 2.7.4.7
   H+ + ATP + 4-Amino-5-phosphomethyl-2-methylpyrimidine <=> ADP + 4-Amino-2-methyl-5-diphosphomethylpyrimidine  (cytosol)
   Genes: AP019716_1_2918

3. 2-methyl-4-amino-5-hydroxymethylpyrimidine-diphosphate:4-methyl-5-(2-phosphoethyl)-thiazole 2-methyl-4-aminopyridine-5-methenyltransferase, EC 2.5.1.3
   4-Methyl-5--2-phosphoethyl-thiazole + 4-Amino-2-methyl-5-diphosphomethylpyrimidine => PPi + Thiamine phosphate  (cytosol)
   Genes: AP019716_1_2915

4. thiamin monophosphate phosphohydrolase, EC 3.1.3.2, 3.1.3.1
   H2O + Thiamine phosphate => Phosphate + Thiamin  (cytosol)
   Genes: AP019716_1_372

5. thiamine-phosphate diphosphorylase, EC 2.5.1.3
   H+ + 4-Amino-2-methyl-5-diphosphomethylpyrimidine + 2-(2-Carboxy-4-methylthiazol-5-yl)ethyl phosphate => PPi + CO2 + Thiamine phosphate  (cytosol)
   Genes: AP019716_1_2915

6. ATP:4-methyl-5-(2-hydroxyethyl)-thiazole 2-phosphotransferase, EC 2.7.1.50
   ATP + 4-Methyl-5--2-hydroxyethyl-thiazole => H+ + ADP + 4-Methyl-5--2-phosphoethyl-thiazole  (cytosol)
   Genes: AP019716_1_2916

Subsystem: thiamine salvage IV (yeast)